beta-Alanine metabolism in Salmonella typhimurium (strain D23580)
Subsystem of Path2Models BMID000000140886, a genome-scale metabolic model of Salmonella typhimurium (strain D23580). It holds 10 reactions and 14 genes.
The model assigns no subsystems; reactions are grouped by the KEGG pathway of their KEGG reaction, so a group may be only a fragment of its pathway. Arrows are two-way because the pipeline did not curate directions.

1. S-adenosylmethioninamine:spermidine 3-aminopropyltransferase (MNXR4895_i), EC 2.5.1.16, 2.5.1.22
   H(+) + 5'-S-methyl-5'-thioadenosine + spermine(4+) <-> spermidine(3+) + S-adenosylmethioninaminium  (intracellular)
   Genes: STMMW_01721

2. 3-Hydroxypropionyl-CoA hydro-lyase (MNXR4458_i), EC 4.2.1.116, 4.2.1.17
   H2O + acryloyl-CoA(4-) <-> 3-hydroxypropanoyl-CoA(4-)  (intracellular)
   Genes: STMMW_24101 or STMMW_39531 or MetaCyc_GH9O_3218_MONOMER

3. (R)-Pantoate:beta-alanine ligase (AMP-forming) (MNXR4088_i), EC 6.3.2.1
   H(+) + diphosphate(3-) + AMP + (R)-pantothenate <-> beta-alanine zwitterion + ATP + (R)-pantoate  (intracellular)
   Genes: STMMW_01871 or MetaCyc_GH9O_222_MONOMER

4. beta-alanine:2-oxoglutarate aminotransferase (MNXR32735_i), EC 2.6.1.19, 2.6.1.55
   3-oxopropanoate + L-glutamate <-> beta-alanine zwitterion + 2-oxoglutarate  (intracellular)
   Genes: STMMW_27591 or MetaCyc_GH9O_3460_MONOMER

5. L-aspartate 1-carboxy-lyase (beta-alanine-forming) (MNXR855_i), EC 4.1.1.11, 4.1.1.15
   H(+) + L-aspartate(1-) <-> CO(2) + beta-alanine zwitterion  (intracellular)
   Genes: STMMW_01861 or MetaCyc_GH9O_221_MONOMER

6. L-Alanine:3-oxopropanoate aminotransferase (MNXR738_i), EC 2.6.1.18
   3-oxopropanoate + L-alanine zwitterion <-> beta-alanine zwitterion + pyruvate  (intracellular)
   Genes: STMMW_27591

7. 3-Oxopropanoate:NAD+ oxidoreductase (decarboxylating, CoA-acetylating) (MNXR3607_i), EC 1.2.1.-, 1.2.1.18, 1.2.1.27
   CoA + 3-oxopropanoate + NAD(+) <-> NADH(2-) + CO(2) + acetyl-CoA(4-)  (intracellular)
   Genes: STMMW_43651

8. 3-Oxopropanoate:NADP+ oxidoreductase (decarboxylating, CoA-acetylating) (MNXR5704_i), EC 1.2.1.-, 1.2.1.18
   CO(2) + acetyl-CoA(4-) + NADPH <-> CoA + 3-oxopropanoate + NADP(+)  (intracellular)
   Genes: STMMW_43651

9. 4-aminobutanal:NAD+ 1-oxidoreductase (MNXR337_i), EC 1.2.1.-, 1.2.1.19, 1.2.1.3
   H2O + 4-ammoniobutanal + NAD(+) <-> 2 H(+) + NADH(2-) + 4-aminobutanoate  (intracellular)
   Genes: STMMW_15921 or MetaCyc_GH9O_1685_MONOMER

10. 5,6-Dihydrouracil:NAD+ oxidoreductase (MNXR5810_i), EC 1.3.1.1
   H(+) + NADH(2-) + uracil <-> 5,6-dihydrouracil + NAD(+)  (intracellular)
   Genes: MetaCyc_GH9O_827_MONOMER